Phenylalanine metabolism in [Ruminococcus] sp. CAG:724 (metagenomic species pangenome msp_0823)
Subsystem of Gut microbiome atlas model msp_0823, a genome-scale metabolic model of [Ruminococcus] sp. CAG:724 (metagenomic species pangenome msp_0823). It holds 6 reactions.
The model file names no subsystems; reactions are grouped by the subsystem or pathway that their identifiers have in BiGG, VMH, KEGG or MetaCyc, so a group may be only a fragment of its pathway.

1. acetaldehyde:NAD+ oxidoreductase (CoA-acetylating) (rxn00171), EC 1.2.1.10
   NAD + CoA + Acetaldehyde → NADH + Acetyl-CoA + H+  (cytosol)

2. Succinyl-CoA:acetyl-CoA C-acyltransferase (rxn00598), EC 2.3.1.16, 2.3.1.174
   CoA + 3-Oxoadipyl-CoA → Acetyl-CoA + Succinyl-CoA  (cytosol)

3. Phenylpropanoate:NAD+ delta2-oxidoreductase (rxn01610), EC 1.3.1.31
   NADH + H+ + (E)-Cinnamate → NAD + Phenylpropanoate  (cytosol)

4. 2-hydroxy-6-ketonona-2,4-dienedioic acid hydrolase (rxn01895), EC 3.7.1.-
   H2O + 2-Hydroxy-6-oxonona-2,4-diene-1,9-dioate → Succinate + H+ + Oxopent-4-enoate  (cytosol)

5. 2-hydroxy-6-ketononotrienedioate hydrolase (rxn04604), EC 3.7.1.-
   H2O + 2-Hydroxy-6-ketononatrienedioate → H+ + Fumarate + Oxopent-4-enoate  (cytosol)

6. (S)-3-hydroxyacyl-CoA:NAD+ oxidoreductase (rxn04750), EC 1.1.1.35
   NADH + H+ + 3-Oxoadipyl-CoA → NAD + (3S)-3-Hydroxyadipyl-CoA  (cytosol)